A KEGG organism pathway
Organism: Asterias amurensis (Northern Pacific seastar) (Eukaryotes > Animals > other Deuterostomes > Echinoderms)
The steps and any description are KEGG's general ones. This genome's genes are matched to them by orthology.
Only part of this genome's gene assignments is listed here.

Reaction sequence 1:
Step 1: beta-D-Glucose 6-phosphate <=> D-Glucono-1,5-lactone 6-phosphate. beta-D-Glucose 6-phosphate + NADP+ <=> D-Glucono-1,5-lactone 6-phosphate + NADPH + H+ (R02736, EC 1.1.1.363, 1.1.1.49). Catalysed by glucose-6-phosphate 1-dehydrogenase: 139954152. Alternatively: beta-D-Glucose 6-phosphate + NAD+ <=> D-Glucono-1,5-lactone 6-phosphate + NADH + H+ (R10907, EC 1.1.1.363). Catalysed by glucose-6-phosphate 1-dehydrogenase: 139954152.
Step 2: D-Glucono-1,5-lactone 6-phosphate <=> 6-Phospho-D-gluconate. D-Glucono-1,5-lactone 6-phosphate + H2O <=> 6-Phospho-D-gluconate (R02035, EC 3.1.1.31). Catalysed by 6-phosphogluconolactonase: 139935075.
Step 3: 6-Phospho-D-gluconate <=> D-Ribulose 5-phosphate. 6-Phospho-D-gluconate + NADP+ <=> D-Ribulose 5-phosphate + CO2 + NADPH + H+ (R01528, EC 1.1.1.44). Catalysed by 6-phosphogluconate dehydrogenase: 139950608. Alternatively: 6-Phospho-D-gluconate + NAD+ <=> D-Ribulose 5-phosphate + CO2 + NADH + H+ (R10221, EC 1.1.1.343). Catalysed by 6-phosphogluconate dehydrogenase: 139950608.
Step 4: D-Ribulose 5-phosphate <=> D-Xylulose 5-phosphate (R01529, EC 5.1.3.1). Catalysed by ribulose-phosphate 3-epimerase: 139937516.
Step 5: From the product of step 3: D-Ribulose 5-phosphate <=> D-Ribose 5-phosphate. D-Ribose 5-phosphate <=> D-Ribulose 5-phosphate (R01056, EC 5.3.1.6). Catalysed by ribose 5-phosphate isomerase A: 139940965.
Step 6: D-Ribose 5-phosphate + D-Xylulose 5-phosphate <=> Sedoheptulose 7-phosphate + D-Glyceraldehyde 3-phosphate. Sedoheptulose 7-phosphate + D-Glyceraldehyde 3-phosphate <=> D-Ribose 5-phosphate + D-Xylulose 5-phosphate (R01641, EC 2.2.1.1). Catalysed by transketolase: 139953806.
Step 7: Sedoheptulose 7-phosphate + D-Glyceraldehyde 3-phosphate <=> D-Erythrose 4-phosphate + D-Fructose 6-phosphate (R08575, EC 2.2.1.2). Catalysed by transaldolase: 139939457.
Step 8: D-Erythrose 4-phosphate + D-Xylulose 5-phosphate <=> D-Fructose 6-phosphate + D-Glyceraldehyde 3-phosphate. D-Fructose 6-phosphate + D-Glyceraldehyde 3-phosphate <=> D-Erythrose 4-phosphate + D-Xylulose 5-phosphate (R01067, EC 2.2.1.1). Catalysed by transketolase: 139953806.
Step 9: D-Fructose 6-phosphate <=> alpha-D-Glucose 6-phosphate. alpha-D-Glucose 6-phosphate <=> D-Fructose 6-phosphate (R13199, EC 5.3.1.9). Catalysed by glucose-6-phosphate isomerase: 139935061.
Step 10: alpha-D-Glucose 6-phosphate <=> beta-D-Glucose 6-phosphate (R02739, EC 5.1.3.15, 5.3.1.9). Catalysed by glucose-6-phosphate 1-epimerase: 139941557; glucose-6-phosphate isomerase: 139935061.

Reaction sequence 2 (genes listed for only part of it):
Step 1: CO2 + D-Ribulose 1,5-bisphosphate <=> 3-Phospho-D-glycerate. Reaction R00024.
Step 2: 3-Phospho-D-glycerate <=> 3-Phospho-D-glyceroyl phosphate. ATP + 3-Phospho-D-glycerate <=> ADP + 3-Phospho-D-glyceroyl phosphate (R01512, EC 2.7.2.3). Catalysed by phosphoglycerate kinase: 139936666.
Step 3: 3-Phospho-D-glyceroyl phosphate <=> D-Glyceraldehyde 3-phosphate. D-Glyceraldehyde 3-phosphate + Orthophosphate + NAD+ <=> 3-Phospho-D-glyceroyl phosphate + NADH + H+ (R01061, EC 1.2.1.12). Catalysed by glyceraldehyde 3-phosphate dehydrogenase (phosphorylating): 139950596.
Step 4: D-Glyceraldehyde 3-phosphate <=> Glycerone phosphate (R01015, EC 5.3.1.1). Catalysed by triosephosphate isomerase (TIM): 139950371.
Step 5: D-Glyceraldehyde 3-phosphate + Glycerone phosphate <=> D-Fructose 1,6-bisphosphate. D-Fructose 1,6-bisphosphate <=> Glycerone phosphate + D-Glyceraldehyde 3-phosphate (R01068, EC 4.1.2.13). Catalysed by fructose-bisphosphate aldolase, class I: 139938068.
Step 6: D-Fructose 1,6-bisphosphate <=> D-Fructose 6-phosphate. D-Fructose 1,6-bisphosphate + H2O <=> D-Fructose 6-phosphate + Orthophosphate (R00762, EC 3.1.3.11). Catalysed by fructose-1,6-bisphosphatase I: 139941960.
Step 7: D-Fructose 6-phosphate + D-Glyceraldehyde 3-phosphate <=> D-Erythrose 4-phosphate + D-Xylulose 5-phosphate. Reaction R01067 (139953806), as in step 8 of reaction sequence 1.
Step 8: D-Erythrose 4-phosphate + Glycerone phosphate <=> Sedoheptulose 1,7-bisphosphate. Sedoheptulose 1,7-bisphosphate <=> Glycerone phosphate + D-Erythrose 4-phosphate (R01829, EC 4.1.2.13). Catalysed by fructose-bisphosphate aldolase, class I: 139938068.
Step 9: From the product of step 7: D-Erythrose 4-phosphate + D-Fructose 6-phosphate <=> Sedoheptulose 7-phosphate + D-Glyceraldehyde 3-phosphate. Reaction R08575 (139939457), as in step 7 of reaction sequence 1.
Step 10: From the product of step 8: Sedoheptulose 1,7-bisphosphate <=> Sedoheptulose 7-phosphate. Reaction R01845.
Step 11: Sedoheptulose 7-phosphate + D-Glyceraldehyde 3-phosphate <=> D-Ribose 5-phosphate + D-Xylulose 5-phosphate. Reaction R01641 (139953806), as in step 6 of reaction sequence 1.
Step 12: D-Ribose 5-phosphate <=> D-Ribulose 5-phosphate. Reaction R01056 (139940965), as in step 5 of reaction sequence 1.
Step 13: From the product of step 11: D-Xylulose 5-phosphate <=> D-Ribulose 5-phosphate. Reaction R01529 (139937516), as in step 4 of reaction sequence 1.
Step 14: D-Ribulose 5-phosphate <=> D-Ribulose 1,5-bisphosphate. Reaction R01523.

Further reactions:
- Acetyl-CoA <=> Malonyl-CoA. ATP + Acetyl-CoA + HCO3- <=> ADP + Orthophosphate + Malonyl-CoA (R00742, EC 6.4.1.2). Catalysed by acetyl-CoA carboxylase / biotin carboxylase 1: 139954219.
- 3-Hydroxypropionyl-CoA <=> Propenoyl-CoA. 3-Hydroxypropionyl-CoA <=> Propenoyl-CoA + H2O (R03045, EC 4.2.1.17). Catalysed by enoyl-CoA hydratase: 139944228; enoyl-CoA hydratase / 3-hydroxyacyl-CoA dehydrogenase / 3,2-trans-enoyl-CoA isomerase: 139949278; enoyl-CoA hydratase / long-chain 3-hydroxyacyl-CoA dehydrogenase: 139952214.
- Propanoyl-CoA <=> (S)-Methylmalonyl-CoA. ATP + Propanoyl-CoA + HCO3- <=> ADP + Orthophosphate + (S)-Methylmalonyl-CoA (R01859, EC 6.4.1.3). Catalysed by propionyl-CoA carboxylase alpha subunit: 139945056; propionyl-CoA carboxylase beta subunit: 139944871.
- (S)-Methylmalonyl-CoA <=> (R)-Methylmalonyl-CoA. (R)-Methylmalonyl-CoA <=> (S)-Methylmalonyl-CoA (R02765, EC 5.1.99.1). Catalysed by methylmalonyl-CoA/ethylmalonyl-CoA epimerase: 139942204.
- (R)-Methylmalonyl-CoA <=> Succinyl-CoA (R00833, EC 5.4.99.2). Catalysed by methylmalonyl-CoA mutase: 139948921.
- Succinate <=> Fumarate. Quinone + Succinate <=> Hydroquinone + Fumarate (R02164, EC 1.3.5.1). Catalysed by succinate dehydrogenase (ubiquinone) flavoprotein subunit: 139949844; succinate dehydrogenase (ubiquinone) iron-sulfur subunit: 139951109; succinate dehydrogenase (ubiquinone) cytochrome b560 subunit: 139951719; succinate dehydrogenase (ubiquinone) membrane anchor subunit: 139951318.
- Fumarate <=> (S)-Malate. (S)-Malate <=> Fumarate + H2O (R01082, EC 4.2.1.2). Catalysed by fumarate hydratase, class I: 139950887; fumarate hydratase, class II: 139933938.
- Crotonoyl-CoA <=> (S)-3-Hydroxybutanoyl-CoA. (S)-3-Hydroxybutanoyl-CoA <=> Crotonoyl-CoA + H2O (R03026, EC 4.2.1.17). Catalysed by enoyl-CoA hydratase: 139944228; enoyl-CoA hydratase / 3-hydroxyacyl-CoA dehydrogenase / 3,2-trans-enoyl-CoA isomerase: 139949278; enoyl-CoA hydratase / long-chain 3-hydroxyacyl-CoA dehydrogenase: 139952214.
- (S)-3-Hydroxybutanoyl-CoA <=> Acetoacetyl-CoA. (S)-3-Hydroxybutanoyl-CoA + NAD+ <=> Acetoacetyl-CoA + NADH + H+ (R01975, EC 1.1.1.35). Catalysed by 3-hydroxyacyl-CoA dehydrogenase: 139953199; enoyl-CoA hydratase / 3-hydroxyacyl-CoA dehydrogenase / 3,2-trans-enoyl-CoA isomerase: 139949278.
- Pyruvate <=> Oxaloacetate. ATP + Pyruvate + HCO3- <=> ADP + Orthophosphate + Oxaloacetate (R00344, EC 6.4.1.1). Catalysed by pyruvate carboxylase: 139941545.
- Oxaloacetate <=> (S)-Malate. (S)-Malate + NAD+ <=> Oxaloacetate + NADH + H+ (R00342, EC 1.1.1.37). Catalysed by malate dehydrogenase: 139946119; malate dehydrogenase: 139938191.
- 2-Oxoglutarate <=> Isocitrate. Isocitrate + NADP+ <=> 2-Oxoglutarate + CO2 + NADPH + H+ (R00267, EC 1.1.1.42). Catalysed by isocitrate dehydrogenase: 139942840.
- Isocitrate <=> cis-Aconitate. Isocitrate <=> cis-Aconitate + H2O (R01900, EC 4.2.1.3). Catalysed by aconitate hydratase: 139943912.
- cis-Aconitate <=> Citrate. Citrate <=> cis-Aconitate + H2O (R01325, EC 4.2.1.3). Catalysed by aconitate hydratase: 139943912.
- (2S)-Ethylmalonyl-CoA <=> (2R)-Ethylmalonyl-CoA (R09979, EC 5.1.99.1). Catalysed by methylmalonyl-CoA/ethylmalonyl-CoA epimerase: 139942204.
- Oxaloacetate + Acetyl-CoA <=> Citrate. Citrate + CoA <=> Acetyl-CoA + H2O + Oxaloacetate (R00351, EC 2.3.3.1). Catalysed by citrate synthase: 139949088.
- Isocitrate <=> Oxalosuccinate. Isocitrate + NADP+ <=> Oxalosuccinate + NADPH + H+ (R01899, EC 1.1.1.42). Catalysed by isocitrate dehydrogenase: 139942840.
- Oxalosuccinate <=> 2-Oxoglutarate. Oxalosuccinate <=> 2-Oxoglutarate + CO2 (R00268, EC 1.1.1.42). Catalysed by isocitrate dehydrogenase: 139942840.
- 2-Oxoglutarate <=> L-Glutamate. L-Glutamate + NADP+ + H2O <=> 2-Oxoglutarate + Ammonia + NADPH + H+ (R00248, EC 1.4.1.3). Catalysed by glutamate dehydrogenase (NAD(P)+): 139952934.
- Glutaryl-CoA <=> Crotonoyl-CoA. Glutaryl-CoA + Electron-transferring flavoprotein <=> Crotonoyl-CoA + Reduced electron-transferring flavoprotein + CO2 (R02488, EC 1.3.8.6). Catalysed by glutaryl-CoA dehydrogenase: 139946585.
- L-Serine <=> Hydroxypyruvate. L-Serine + Glyoxylate <=> Hydroxypyruvate + Glycine (R00588, EC 2.6.1.45). Catalysed by alanine-glyoxylate transaminase / serine-glyoxylate transaminase / serine-pyruvate transaminase: 139950881.
- D-Glycerate <=> 2-Phospho-D-glycerate. D-Glycerate + ATP <=> 2-Phospho-D-glycerate + ADP (R08572, EC 2.7.1.165). Catalysed by glycerate 2-kinase: 139934011.
- 2-Phospho-D-glycerate <=> Phosphoenolpyruvate. 2-Phospho-D-glycerate <=> Phosphoenolpyruvate + H2O (R00658, EC 4.2.1.11). Catalysed by enolase 1/2/3: 139950565.
- 5-Carboxy-2-pentenoyl-CoA <=> (3S)-3-Hydroxyadipyl-CoA. 5-Carboxy-2-pentenoyl-CoA + H2O <=> (3S)-3-Hydroxyadipyl-CoA (R06942, EC 4.2.1.17). Catalysed by enoyl-CoA hydratase: 139944228; enoyl-CoA hydratase / 3-hydroxyacyl-CoA dehydrogenase / 3,2-trans-enoyl-CoA isomerase: 139949278; enoyl-CoA hydratase / long-chain 3-hydroxyacyl-CoA dehydrogenase: 139952214.
- (3S)-3-Hydroxyadipyl-CoA <=> 3-Oxoadipyl-CoA. (3S)-3-Hydroxyadipyl-CoA + NAD+ <=> 3-Oxoadipyl-CoA + NADH + H+ (R06941, EC 1.1.1.35). Catalysed by 3-hydroxyacyl-CoA dehydrogenase: 139953199; enoyl-CoA hydratase / 3-hydroxyacyl-CoA dehydrogenase / 3,2-trans-enoyl-CoA isomerase: 139949278.
- Oxaloacetate <=> L-Aspartate. L-Aspartate + 2-Oxoglutarate <=> Oxaloacetate + L-Glutamate (R00355, EC 2.6.1.1). Catalysed by aspartate aminotransferase, cytoplasmic: 139940436; aspartate aminotransferase, mitochondrial: 139934610.
- Pyruvate <=> L-Alanine. L-Alanine + 2-Oxoglutarate <=> Pyruvate + L-Glutamate (R00258, EC 2.6.1.2). Catalysed by alanine transaminase: 139934907.
- Formate + Tetrahydrofolate <=> 10-Formyltetrahydrofolate. Tetrahydrofolate + Formate + ATP <=> ADP + Orthophosphate + 10-Formyltetrahydrofolate (R00943, EC 6.3.4.3). Catalysed by methylenetetrahydrofolate dehydrogenase (NADP+) / methenyltetrahydrofolate cyclohydrolase / formyltetrahydrofolate synthetase: 139949439.
- 10-Formyltetrahydrofolate <=> 5,10-Methenyltetrahydrofolate. 5,10-Methenyltetrahydrofolate + H2O <=> 10-Formyltetrahydrofolate + H+ (R01655, EC 3.5.4.9). Catalysed by methylenetetrahydrofolate dehydrogenase (NADP+) / methenyltetrahydrofolate cyclohydrolase / formyltetrahydrofolate synthetase: 139949439.
- 5,10-Methenyltetrahydrofolate <=> 5,10-Methylenetetrahydrofolate. 5,10-Methylenetetrahydrofolate + NADP+ <=> 5,10-Methenyltetrahydrofolate + NADPH (R01220, EC 1.5.1.5). Catalysed by methylenetetrahydrofolate dehydrogenase (NADP+) / methenyltetrahydrofolate cyclohydrolase / formyltetrahydrofolate synthetase: 139949439.
- (2R)-3-Sulfolactate <=> 3-Sulfopyruvate. (2R)-3-Sulfolactate + NAD+ <=> 3-Sulfopyruvate + NADH + H+ (R07136, EC 1.1.1.37). Catalysed by malate dehydrogenase: 139946119; malate dehydrogenase: 139938191.
- 3-Oxopropanoate <=> Acetyl-CoA. 3-Oxopropanoate + CoA + NAD+ <=> Acetyl-CoA + CO2 + NADH + H+ (R00705, EC 1.2.1.18, 1.2.1.27). Catalysed by malonate-semialdehyde dehydrogenase (acetylating) / methylmalonate-semialdehyde dehydrogenase: 139946647.
- 3-Oxopropanoate <=> Acetyl-CoA. 3-Oxopropanoate + CoA + NADP+ <=> Acetyl-CoA + CO2 + NADPH + H+ (R00706, EC 1.2.1.18). Catalysed by malonate-semialdehyde dehydrogenase (acetylating) / methylmalonate-semialdehyde dehydrogenase: 139946647.
- Glycerone <=> Glycerone phosphate. ATP + Glycerone <=> ADP + Glycerone phosphate (R01011, EC 2.7.1.29). Catalysed by triose/dihydroxyacetone kinase / FAD-AMP lyase (cyclizing): 139936253.
- D-Fructose 6-phosphate <=> D-Fructose 1,6-bisphosphate. ATP + D-Fructose 6-phosphate <=> ADP + D-Fructose 1,6-bisphosphate (R00756, EC 2.7.1.11). Catalysed by 6-phosphofructokinase 1: 139950192.
- (S)-Malate <=> Pyruvate + CO2. (S)-Malate + NADP+ <=> Pyruvate + CO2 + NADPH + H+ (R00216, EC 1.1.1.40). Catalysed by malate dehydrogenase (oxaloacetate-decarboxylating)(NADP+): 139947012.
- Sulfate <=> Adenylyl sulfate. ATP + Sulfate <=> Diphosphate + Adenylyl sulfate (R00529, EC 2.7.7.4). Catalysed by 3'-phosphoadenosine 5'-phosphosulfate synthase: 139953038.
- Adenylyl sulfate <=> 3'-Phosphoadenylyl sulfate. ATP + Adenylyl sulfate <=> ADP + 3'-Phosphoadenylyl sulfate (R00509, EC 2.7.1.25). Catalysed by 3'-phosphoadenosine 5'-phosphosulfate synthase: 139953038.
- Acetaldehyde <=> Acetate. Acetaldehyde + NAD+ + H2O <=> Acetate + NADH + H+ (R00710, EC 1.2.1.3). Catalysed by aldehyde dehydrogenase (NAD+): 139941353, 139941585; aldehyde dehydrogenase family 9 member A1: 139948431; aldehyde dehydrogenase family 7 member A1: 139942021.
- Acetaldehyde <=> Acetate. Acetaldehyde + NADP+ + H2O <=> Acetate + NADPH + H+ (R00711, EC 1.2.1.5). Catalysed by aldehyde dehydrogenase (NAD(P)+): 139943262.
- Ethylene oxide <=> Ethylene glycol. Ethylene oxide + H2O <=> Ethylene glycol (R05842, EC 3.3.2.10). Catalysed by soluble epoxide hydrolase / lipid-phosphate phosphatase: 139936477.
- Glycolate <=> Glyoxylate. Glycolate + Oxygen <=> Glyoxylate + Hydrogen peroxide (R00475, EC 1.1.3.15). Catalysed by (S)-2-hydroxy-acid oxidase: 139934964, 139941524.
- Succinate <=> Succinyl-CoA. ITP + Succinate + CoA <=> IDP + Orthophosphate + Succinyl-CoA (R00727, EC 6.2.1.4). Catalysed by succinyl-CoA synthetase alpha subunit: 139940934.
- Pyruvate <=> Phosphoenolpyruvate. ATP + Pyruvate <=> ADP + Phosphoenolpyruvate (R00200, EC 2.7.1.40). Catalysed by pyruvate kinase: 139937763.
- Pyruvate <=> Acetyl-CoA. Pyruvate + CoA + NAD+ <=> Acetyl-CoA + CO2 + NADH + H+ (R00209, EC 1.2.1.104). Catalysed by pyruvate dehydrogenase E1 component subunit alpha: 139947487; pyruvate dehydrogenase E1 component subunit beta: 139933826; dihydrolipoyl dehydrogenase: 139951567; pyruvate dehydrogenase E2 component (dihydrolipoyllysine-residue acetyltransferase): 139949637.
- Succinate semialdehyde <=> Succinate. Succinate semialdehyde + NAD+ + H2O <=> Succinate + NADH + H+ (R00713, EC 1.2.1.24). Catalysed by succinate-semialdehyde dehydrogenase: 139954596.
- Oxaloacetate <=> Phosphoenolpyruvate. GTP + Oxaloacetate <=> GDP + Phosphoenolpyruvate + CO2 (R00431, EC 4.1.1.32). Catalysed by phosphoenolpyruvate carboxykinase (GTP): 139934430.
- Oxaloacetate <=> Phosphoenolpyruvate. ITP + Oxaloacetate <=> IDP + Phosphoenolpyruvate + CO2 (R00726, EC 4.1.1.32). Catalysed by phosphoenolpyruvate carboxykinase (GTP): 139934430.
- L-Glutamate <=> L-Glutamine. 2 L-Glutamate + NAD+ <=> L-Glutamine + 2-Oxoglutarate + NADH + H+ (R00093, EC 1.4.1.14). Catalysed by glutamate synthase (NADH): 139947381.
- L-Glutamate <=> 2-Oxoglutarate. L-Glutamate + NAD+ + H2O <=> 2-Oxoglutarate + Ammonia + NADH + H+ (R00243, EC 1.4.1.3). Catalysed by glutamate dehydrogenase (NAD(P)+): 139952934.
- 2-Oxoglutarate <=> Succinyl-CoA. 2-Oxoglutarate + CoA + NAD+ <=> Succinyl-CoA + CO2 + NADH + H+ (R08549, EC 1.2.1.105). Catalysed by 2-oxoglutarate dehydrogenase E1 component: 139953272; dihydrolipoyl dehydrogenase: 139951567; 2-oxoglutarate dehydrogenase E2 component (dihydrolipoamide succinyltransferase): 139937857.
- L-Glutamate <=> 4-Aminobutanoate. L-Glutamate <=> 4-Aminobutanoate + CO2 (R00261, EC 4.1.1.15). Catalysed by glutamate decarboxylase: 139937035.
- 4-Aminobutanoate <=> Succinate semialdehyde. 4-Aminobutanoate + 2-Oxoglutarate <=> Succinate semialdehyde + L-Glutamate (R01648, EC 2.6.1.19). Catalysed by 4-aminobutyrate aminotransferase / (S)-3-amino-2-methylpropionate transaminase: 139944452.
- L-Glutamate <=> L-Glutamyl-tRNA(Glu). tRNA(Glu) + L-Glutamate + ATP <=> L-Glutamyl-tRNA(Glu) + Diphosphate + AMP (R05578, EC 6.1.1.17). Catalysed by glutamyl-tRNA synthetase: 139940891; bifunctional glutamyl/prolyl-tRNA synthetase: 139934799.
- Porphobilinogen <=> Hydroxymethylbilane. 4 Porphobilinogen + H2O <=> Hydroxymethylbilane + 4 Ammonia (R00084, EC 2.5.1.61). Catalysed by hydroxymethylbilane synthase: 139951670.
- Hydroxymethylbilane <=> Uroporphyrinogen III. Hydroxymethylbilane <=> Uroporphyrinogen III + H2O (R03165, EC 4.2.1.75). Catalysed by uroporphyrinogen-III synthase: 139940560.
- 3-Phospho-D-glycerate <=> 3-Phosphonooxypyruvate. 3-Phospho-D-glycerate + NAD+ <=> 3-Phosphonooxypyruvate + NADH + H+ (R01513, EC 1.1.1.95). Catalysed by D-3-phosphoglycerate dehydrogenase / 2-oxoglutarate reductase: 139948625.
- D-Ribose 5-phosphate <=> 5-Phospho-alpha-D-ribose 1-diphosphate. ATP + D-Ribose 5-phosphate <=> AMP + 5-Phospho-alpha-D-ribose 1-diphosphate (R01049, EC 2.7.6.1). Catalysed by ribose-phosphate pyrophosphokinase: 139935965.
- L-Pipecolate <=> (S)-2,3,4,5-Tetrahydropyridine-2-carboxylate. L-Pipecolate + Oxygen <=> (S)-2,3,4,5-Tetrahydropyridine-2-carboxylate + Hydrogen peroxide (R02204, EC 1.5.3.7). Catalysed by sarcosine oxidase / L-pipecolate oxidase: 139939205.
- L-2-Aminoadipate 6-semialdehyde <=> L-2-Aminoadipate. L-2-Aminoadipate 6-semialdehyde + NAD+ + H2O <=> L-2-Aminoadipate + NADH + H+ (R03102, EC 1.2.1.31). Catalysed by aldehyde dehydrogenase family 7 member A1: 139942021.
- L-2-Aminoadipate 6-semialdehyde <=> L-2-Aminoadipate. L-2-Aminoadipate 6-semialdehyde + NADP+ + H2O <=> L-2-Aminoadipate + NADPH + H+ (R03103, EC 1.2.1.31). Catalysed by aldehyde dehydrogenase family 7 member A1: 139942021.
- Hydrogen sulfide + O-Acetyl-L-serine <=> Acetate + L-Cysteine. O-Acetyl-L-serine + Hydrogen sulfide <=> L-Cysteine + Acetate (R00897, EC 2.5.1.47). Catalysed by cysteine synthase: 139935481.
- 2-Phospho-D-glycerate <=> 3-Phospho-D-glycerate (R01518, EC 5.4.2.12). Catalysed by 2,3-bisphosphoglycerate-independent phosphoglycerate mutase: 139940373.
- alpha-D-Glucose 6-phosphate <=> beta-D-Fructose 6-phosphate (R02740, EC 5.3.1.9). Catalysed by glucose-6-phosphate isomerase: 139935061.
- Homogentisate <=> 4-Maleylacetoacetate. Homogentisate + Oxygen <=> 4-Maleylacetoacetate (R02519, EC 1.13.11.5). Catalysed by homogentisate 1,2-dioxygenase: 139947216.
- 3-Fumarylpyruvate <=> Fumarate + Pyruvate. 3-Fumarylpyruvate + H2O <=> Fumarate + Pyruvate (R01085, EC 3.7.1.5). Catalysed by acylpyruvate hydrolase: 139940607, 139952302.
- S-(Hydroxymethyl)glutathione <=> S-Formylglutathione. S-(Hydroxymethyl)glutathione + NAD+ <=> S-Formylglutathione + NADH + H+ (R06983, EC 1.1.1.284). Catalysed by S-(hydroxymethyl)glutathione dehydrogenase / alcohol dehydrogenase: 139952984.
- S-Formylglutathione <=> Formate. S-Formylglutathione + H2O <=> Formate + Glutathione (R00527, EC 3.1.2.12). Catalysed by S-formylglutathione hydrolase: 139944887.
- 5-Methyltetrahydrofolate <=> 5,10-Methylenetetrahydrofolate. 5-Methyltetrahydrofolate + NADP+ <=> 5,10-Methylenetetrahydrofolate + NADPH + H+ (R01224, EC 1.5.1.53). Catalysed by methylenetetrahydrofolate reductase (NADPH): 139950428.
- D-Gluconic acid <=> 6-Phospho-D-gluconate. ATP + D-Gluconic acid <=> ADP + 6-Phospho-D-gluconate (R01737, EC 2.7.1.12). Catalysed by gluconokinase: 139941333.
- Xanthine <=> Urate. Xanthine + NAD+ + H2O <=> Urate + NADH + H+ (R02103, EC 1.17.1.4). Catalysed by xanthine dehydrogenase/oxidase: 139934842, 139946208.
- 5-Hydroxyisourate <=> 5-Hydroxy-2-oxo-4-ureido-2,5-dihydro-1H-imidazole-5-carboxylate. 5-Hydroxyisourate + H2O <=> 5-Hydroxy-2-oxo-4-ureido-2,5-dihydro-1H-imidazole-5-carboxylate (R06601, EC 3.5.2.17). Catalysed by 5-hydroxyisourate hydrolase: 139936027.
- (S)-Allantoin <=> Allantoate. (S)-Allantoin + H2O <=> Allantoate (R02425, EC 3.5.2.5). Catalysed by allantoinase: 139951129.
- Allantoate <=> (S)-Ureidoglycolate + Urea. Allantoate + H2O <=> (S)-Ureidoglycolate + Urea (R02422, EC 3.5.3.4). Catalysed by allantoicase: 139941179.
- Ammonia <=> L-Glutamine. ATP + L-Glutamate + Ammonia <=> ADP + Orthophosphate + L-Glutamine (R00253, EC 6.3.1.2). Catalysed by glutamine synthetase: 139948304.
- 3'-Phosphoadenylyl sulfate <=> Adenylyl sulfate. 3'-Phosphoadenylyl sulfate + H2O <=> Adenylyl sulfate + Orthophosphate (R00508, EC 3.1.3.7). Catalysed by 3'(2'), 5'-bisphosphate nucleotidase: 139938023; Golgi-resident PAP phosphatase: 139952099.
- Sulfite <=> Sulfate. Sulfite + Oxygen + H2O <=> Sulfate + Hydrogen peroxide (R00533, EC 1.8.3.1). Catalysed by sulfite oxidase: 139942945.
- Hydrogen sulfide <=> S-Sulfanylglutathione. Hydrogen sulfide + Glutathione + Quinone <=> S-Sulfanylglutathione + Hydroquinone (R11929, EC 1.8.5.8). Catalysed by eukaryotic sulfide quinone oxidoreductase: 139936963.
- Methanethiol <=> Hydrogen sulfide. Methanethiol + Oxygen + H2O <=> Hydrogen sulfide + Formaldehyde + Hydrogen peroxide (R01851, EC 1.8.3.4). Catalysed by methanethiol oxidase: 139937070.
- Carbamoyl phosphate <=> Ammonia + CO2. 2 ATP + Ammonia + CO2 + H2O <=> 2 ADP + Orthophosphate + Carbamoyl phosphate (R00149, EC 6.3.4.16). Catalysed by carbamoyl-phosphate synthase (ammonia): 139939518.
- D-Glucose 1-phosphate <=> UDP-glucose. UTP + D-Glucose 1-phosphate <=> Diphosphate + UDP-glucose (R00289, EC 2.7.7.9). Catalysed by UTP--glucose-1-phosphate uridylyltransferase: 139946104.
- UDP-glucose <=> UDP-glucuronate. UDP-glucose + H2O + 2 NAD+ <=> UDP-glucuronate + 2 NADH + 2 H+ (R00286, EC 1.1.1.22). Catalysed by UDPglucose 6-dehydrogenase: 139941366.
- O-Phospho-L-serine <=> L-Serine. O-Phospho-L-serine + H2O <=> L-Serine + Orthophosphate (R00582, EC 3.1.3.3). Catalysed by phosphoserine phosphatase: 139938540.
- Ethanol <=> Acetaldehyde. Ethanol + NAD+ <=> Acetaldehyde + NADH + H+ (R00754, EC 1.1.1.1). Catalysed by S-(hydroxymethyl)glutathione dehydrogenase / alcohol dehydrogenase: 139952984.
- D-Fructose 1-phosphate <=> Glycerone phosphate. D-Fructose 1-phosphate <=> Glycerone phosphate + D-Glyceraldehyde (R02568, EC 4.1.2.13). Catalysed by fructose-bisphosphate aldolase, class I: 139938068.
- alpha-D-Glucose <=> beta-D-Glucose (R01602, EC 5.1.3.3). Catalysed by aldose 1-epimerase: 139934655.
- D-Glucono-1,5-lactone <=> D-Gluconic acid. D-Glucono-1,5-lactone + H2O <=> D-Gluconic acid (R01519, EC 3.1.1.17). Catalysed by gluconolactonase: 139948469.
- beta-D-Glucose <=> beta-D-Glucose 6-phosphate. ATP + beta-D-Glucose <=> ADP + beta-D-Glucose 6-phosphate (R01600, EC 2.7.1.1). Catalysed by hexokinase: 139940305.
- alpha-D-Glucose <=> alpha-D-Glucose 6-phosphate. ATP + alpha-D-Glucose <=> ADP + alpha-D-Glucose 6-phosphate (R01786, EC 2.7.1.1). Catalysed by hexokinase: 139940305.
- D-Glucose 1-phosphate <=> alpha-D-Glucose 6-phosphate (R00959, EC 5.4.2.2). Catalysed by phosphoglucomutase: 139945854; phosphoglucomutase / phosphopentomutase: 139935647.
- Butanoyl-CoA <=> Crotonoyl-CoA. Butanoyl-CoA + FAD <=> FADH2 + Crotonoyl-CoA (R01175, EC 1.3.8.1). Catalysed by butyryl-CoA dehydrogenase: 139938410.
- myo-Inositol <=> 2,4,6/3,5-Pentahydroxycyclohexanone. myo-Inositol + NAD+ <=> 2,4,6/3,5-Pentahydroxycyclohexanone + NADH + H+ (R01183, EC 1.1.1.18). Catalysed by myo-inositol 2-dehydrogenase / D-chiro-inositol 1-dehydrogenase: 139950526.
- Benzoyl phosphate <=> Benzoate. Benzoyl phosphate + H2O <=> Benzoate + Orthophosphate (R01421, EC 3.6.1.7). Catalysed by acylphosphatase: 139933794.
- D-Glucuronate <=> D-Glucuronate 1-phosphate. ATP + D-Glucuronate <=> ADP + D-Glucuronate 1-phosphate (R01476, EC 2.7.1.43). Catalysed by glucuronokinase: 139951317.
- Pyridoxamine <=> Pyridoxal. Pyridoxamine + H2O + Oxygen <=> Pyridoxal + Ammonia + Hydrogen peroxide (R01710, EC 1.4.3.5). Catalysed by pyridoxamine 5'-phosphate oxidase: 139948988.
- Pyridoxine <=> Pyridoxal. Pyridoxine + Oxygen <=> Pyridoxal + Hydrogen peroxide (R01711, EC 1.4.3.5). Catalysed by pyridoxamine 5'-phosphate oxidase: 139948988.
- L-Threonine <=> Glycine. L-Threonine <=> Glycine + Acetaldehyde (R00751, EC 4.1.2.48). Catalysed by threonine aldolase: 139943982.
- (S)-Lactate <=> Pyruvate. (S)-Lactate + NAD+ <=> Pyruvate + NADH + H+ (R00703, EC 1.1.1.27). Catalysed by L-lactate dehydrogenase: 139943874.
- epsilon-Caprolactone <=> 6-Hydroxyhexanoic acid. epsilon-Caprolactone + H2O <=> 6-Hydroxyhexanoic acid (R03751, EC 3.1.1.17). Catalysed by gluconolactonase: 139948469.
- 3-Hydroxy-3-(4-methylpent-3-en-1-yl)glutaryl-CoA <=> 7-Methyl-3-oxo-6-octenoyl-CoA. 3-Hydroxy-3-(4-methylpent-3-en-1-yl)glutaryl-CoA <=> 7-Methyl-3-oxo-6-octenoyl-CoA + Acetate (R08090, EC 4.1.3.4). Catalysed by hydroxymethylglutaryl-CoA lyase: 139945100.
- 3-Hydroxy-5-methylhex-4-enoyl-CoA <=> 5-Methyl-3-oxo-4-hexenoyl-CoA. 3-Hydroxy-5-methylhex-4-enoyl-CoA + NAD+ <=> 5-Methyl-3-oxo-4-hexenoyl-CoA + NADH + H+ (R08094, EC 1.1.1.35). Catalysed by 3-hydroxyacyl-CoA dehydrogenase: 139953199.
- O-Phospho-L-serine <=> 3-Phosphonooxypyruvate. O-Phospho-L-serine + 2-Oxoglutarate <=> 3-Phosphonooxypyruvate + L-Glutamate (R04173, EC 2.6.1.52). Catalysed by phosphoserine aminotransferase: 139937481.
- Chloroacetaldehyde <=> Chloroacetic acid. Chloroacetaldehyde + NAD+ + H2O <=> Chloroacetic acid + NADH + H+ (R05286, EC 1.2.1.3). Catalysed by aldehyde dehydrogenase (NAD+): 139941353, 139941585.
- trans-3-Chloro-2-propene-1-ol <=> trans-3-Chloroallyl aldehyde. trans-3-Chloro-2-propene-1-ol + NAD+ <=> trans-3-Chloroallyl aldehyde + NADH + H+ (R05233, EC 1.1.1.1). Catalysed by S-(hydroxymethyl)glutathione dehydrogenase / alcohol dehydrogenase: 139952984.
- trans-3-Chloroallyl aldehyde <=> trans-3-Chloroacrylic acid. trans-3-Chloroallyl aldehyde + H2O <=> trans-3-Chloroacrylic acid + 2 H+ (R05237, EC 1.2.1.3). Catalysed by aldehyde dehydrogenase (NAD+): 139941353, 139941585.
- cis-3-Chloro-2-propene-1-ol <=> cis-3-Chloroallyl aldehyde. cis-3-Chloro-2-propene-1-ol + NAD+ <=> cis-3-Chloroallyl aldehyde + NADH + H+ (R05234, EC 1.1.1.1). Catalysed by S-(hydroxymethyl)glutathione dehydrogenase / alcohol dehydrogenase: 139952984.
- cis-3-Chloroallyl aldehyde <=> cis-3-Chloroacrylic acid. cis-3-Chloroallyl aldehyde + H2O <=> cis-3-Chloroacrylic acid + 2 H+ (R05238, EC 1.2.1.3). Catalysed by aldehyde dehydrogenase (NAD+): 139941353, 139941585.
- Phenylacetaldehyde <=> Phenylacetic acid. Phenylacetaldehyde + NAD+ + H2O <=> Phenylacetic acid + NADH + H+ (R02536, EC 1.2.1.5). Catalysed by aldehyde dehydrogenase (NAD(P)+): 139943262.
- Phenylacetaldehyde <=> Phenylacetic acid. Phenylacetaldehyde + NADP+ + H2O <=> Phenylacetic acid + NADPH + H+ (R02537, EC 1.2.1.5). Catalysed by aldehyde dehydrogenase (NAD(P)+): 139943262.
- 1-Hydroxymethylnaphthalene <=> 1-Naphthaldehyde. 1-Hydroxymethylnaphthalene + NAD+ <=> 1-Naphthaldehyde + NADH + H+ (R06917, EC 1.1.1.1). Catalysed by S-(hydroxymethyl)glutathione dehydrogenase / alcohol dehydrogenase: 139952984.
- (2-Naphthyl)methanol <=> 2-Naphthaldehyde. (2-Naphthyl)methanol + NAD+ <=> 2-Naphthaldehyde + NADH + H+ (R06927, EC 1.1.1.1). Catalysed by S-(hydroxymethyl)glutathione dehydrogenase / alcohol dehydrogenase: 139952984.
- Citronellyl-CoA <=> Geranoyl-CoA. Citronellyl-CoA + Acceptor <=> Geranoyl-CoA + Reduced acceptor (R08089, EC 1.3.99.-). Catalysed by citronellyl-CoA dehydrogenase: 139937397.
- L-Fuconate <=> 2-Dehydro-3-deoxy-L-fuconate. L-Fuconate <=> 2-Dehydro-3-deoxy-L-fuconate + H2O (R03688, EC 4.2.1.68). Catalysed by L-fuconate dehydratase: 139952473.
- 1D-chiro-Inositol <=> 1-Keto-D-chiro-inositol. 1D-chiro-Inositol + NAD+ <=> 1-Keto-D-chiro-inositol + NADH + H+ (R09951, EC 1.1.1.369). Catalysed by myo-inositol 2-dehydrogenase / D-chiro-inositol 1-dehydrogenase: 139950526.

Other genes on the map:
- 139941479: alpha-methylacyl-CoA racemase [K01796; EC 5.1.99.4]
- 139940637: L-fucose mutarotase [K02431; EC 5.1.3.29]
- 139953937: dihydrolipoamide dehydrogenase-binding protein of pyruvate dehydrogenase complex [K13997]

Name of this pathway: Microbial metabolism in diverse environments - Asterias amurensis (Northern Pacific seastar)
KEGG pathway aamu01120
Class: Pathway map

Modules complete in this genome:
- Pentose phosphate pathway (Pentose phosphate cycle) (M00004)
- Pentose phosphate pathway, oxidative phase, glucose-6P => ribulose-5P (M00006)
- Pentose phosphate pathway, non-oxidative phase, fructose-6P => ribose-5P (M00007)
